AGORA2 Streptococcus mutans NLML8, a genome-scale metabolic model of Streptococcus mutans NLML8: subsystems with one or two reactions

- ATP + Dimethylallyl diphosphate + H+ ⇌ Isopentenyladenosine-5-triphosphate + Diphosphate in the cytosol. 2-Isopentenyl-diphosphate:ATP delta2-isopentenyltransferase, encoded by WP_002300234.1 or SMU88_RS08790.
- ADP + Dimethylallyl diphosphate + H+ ⇌ Isopnetenyladenosine-5-diphosphate + Diphosphate in the cytosol. 2-Isopentenyl-diphosphate:ADP delta2-isopentenyltransferase, encoded by WP_002300234.1 or SMU88_RS08790.
Subsystem: Zeatin biosynthesis

- L-3-Cyanoalanine + 2 H+ ⇌ 3-Aminopropiononitrile + CO2 in the cytosol. 3-cyano-L-alanine carboxy-lyase (3-aminopropiononitrile-forming), encoded by WP_002301272.1.
- (Z)-Phenylacetaldehyde oxime ⇌ Benzyl cyanide + H2O in the cytosol. (Z)-phenylacetaldehyde-oxime hydro-lyase, encoded by SMU88_RS08310 or WP_002300274.1.
Subsystem: Cyanoamino acid metabolism

- 3-hydroxypropanoyl-CoA(4-) ⇌ H2O + acryloyl-CoA(4-) in the cytosol. 3-Hydroxypropionyl-CoA hydro-lyase, encoded by WP_002273005.1.
Subsystem: Carbon fixation pathways in prokaryotes

- Acetyl-CoA + cortisol ⇌ CoA + Hydrocortisone acetate in the cytosol. Acetyl-CoA:cortisol O-acetyltransferase, encoded by WP_002265713.1.
Subsystem: Steroid metabolism

- Holocarboxylase (biotin covalent bound to Lys residue of apoC) + ATP + Bicarbonate → ADP + Carboxybiotin-carboxyl-carrier protein + H+ + phosphate in the cytosol. biotin-carboxyl-carrier-protein:carbon-dioxide ligase (ADP-forming), encoded by (unknown gene and SMU88_RS05345 and SMU88_RS05355 and SMU88_RS04070) or WP_002300248.1.
Subsystem: Biotin metabolism

- Biuret + H2O ⇌ Allophanate + Ammonium in the cytosol. biuret amidohydrolase, encoded by def [WP_002265719.1] or SMU88_RS03610 or SMU88_RS00755.
- Biuret + H2O + H+ ⇌ CO2 + Ammonium + Urea in the cytosol. Biuret amidohydrolase, encoded by SMU88_RS00755 or def [WP_002265719.1] or SMU88_RS03610.
Subsystem: Atrazine degradation

- Benzamide + H2O → benzoate + Ammonium in the cytosol. Acylamide aminohydrolase (EC 3.5.1.4), encoded by SMU88_RS03370.
Subsystem: Aminobenzoate degradation

- (3S)-Citryl-CoA ⇌ Acetyl-CoA + H+ + Oxaloacetate in the cytosol. (3S)-citryl-CoA oxaloacetate-lyase (acetyl-CoA-forming), encoded by WP_002265745.1.
- 2-Oxobutanoate + CO2 ⇌ H+ + Methyloxaloacetate in the cytosol. methyloxaloacetate carboxy-lyase (2-oxobutanoate-forming), encoded by WP_002267991.1 or SMU88_RS03555.
Subsystem: C5-branched dibasic acid metabolism

- trans-caffeate + H+ ⇌ 3,4-Dihydroxystyrene + CO2 in the cytosol. Caffeate carboxy-lyase, encoded by WP_002301272.1.
Subsystem: Caffeine metabolism

- 4-Methylmuconolactone ⇌ 3-Methylmuconolactone in the cytosol. 4-Carboxymethyl-4-methylbut-2-en-1,4-olide methylmutase, encoded by WP_002266367.1.
Subsystem: Toluene degradation

- (4R,5S)-4,5,6-trihydroxy-2,3-dioxohexanoate + H2O → CO2 + L-lyxonate in the cytosol. 2, 3-Dioxo-L-Gulonate Decarboxylase (L-Lyxonate-Forming) (EC 4.1.1.-), encoded by WP_002301272.1.
- (4R,5S)-4,5,6-trihydroxy-2,3-dioxohexanoate + H2O → CO2 + L-xylonate in the cytosol. 2, 3-Dioxo-L-Gulonate Decarboxylase (L-Xylonate-Forming) (EC 4.1.1.-), encoded by WP_002301272.1.
Subsystem: Vitamin C metabolism

- hydroxymethylglutathione + NAD+ ⇌ S-formylglutathionate(1-) + H+ + NADH in the cytosol. formaldehyde dehydrogenase (EC 1.1.1, 1.1.1.284), encoded by WP_002267483.1 or SMU88_RS09205.
- S-(hydroxymethyl)glutathione(1-) + NADP+ ⇌ S-formylglutathionate(1-) + H+ + NADPH in the cytosol. S-(hydroxymethyl)glutathione:NADP+ oxidoreductase (EC 1.1.1.284), encoded by SMU88_RS09205 or WP_002267483.1.
Subsystem: Methane metabolism

- Glycodeoxycholic Acid + H2O → deoxycholic acid + Glycine + H+ in the extracellular space. Glycodeoxycholate hydrolysis by bile salt hydrolase (EC 3.5.1.24), encoded by WP_032526857.1 or SMU88_RS04420 or I6L88_RS05615 [WP_002266079.1].
- H2O + Taurodeoxycholic acid → deoxycholic acid + Taurine in the extracellular space. Taurodeoxycholate hydrolysis by bile salt hydrolase (EC 3.5.1.24), encoded by SMU88_RS04420 or I6L88_RS05615 [WP_002266079.1] or WP_032526857.1.
Subsystem: Bile acid metabolism

- L-Glutamyl-tRNA(Glu) + H+ + NADPH → L-Glutamate 1-semialdehyde + NADP+ + tRNA (Glu) in the cytosol. glutamyl-tRNA reductase (EC 1.2.1.70), no gene assigned.
- ATP + L-glutamate + tRNA (Glu) → AMP + L-Glutamyl-tRNA(Glu) + Diphosphate in the cytosol. Glutamyl-tRNA synthetase (EC 6.1.1.17), encoded by SMU88_RS02245.
Subsystem: tRNA Charging

- H2O + NAD+ + trans-Citral ⇌ Geranic acid + 2 H+ + NADH in the cytosol. geranial:NAD+ oxidoreductase, encoded by SMU88_RS08875 or WP_002300229.1.
Subsystem: Geraniol degradation

- 2-Hydroxy-3-carboxy-6-oxo-7-methylocta-2,4-dienoate + H+ ⇌ 2-Hydroxy-6-oxo-7-methylocta-2,4-dienoate + CO2 in the cytosol. 2-Hydroxy-3-carboxy-6-oxo-7-methylocta-2,4-dienoate carboxy-lyase, encoded by WP_002301272.1.
Subsystem: Xylene degradation

- H2O + Isochorismate → 2,3-Dihydro-2,3-dihydroxybenzoate + Pyruvate in the cytosol. isochorismatase (EC 3.3.2.1), encoded by I6L88_RS00675 [WP_002263473.1].
Subsystem: Biosynthesis of siderophore group nonribosomal peptides

- Protein serine ⇌ [Protein]-D-serine in the cytosol. [Protein]-L-serine epimerase, encoded by racE [WP_002264058.1] or SMU88_RS05265.
- ATP + Protein histidine → ADP + H+ + Protein N-pros-phosphohistidine in the cytosol. ATP:protein-L-histidine N(pi)-phosphotransferase, encoded by I6L88_RS00060 [WP_002263443.1] or SMU88_RS07895 or SMU88_RS04525.
Subsystem: Histone phosphorylation

- cis-2-Methyl-5-isopropylhexa-2,5-dienal + H2O + NAD+ ⇌ cis-2-Methyl-5-isopropylhexa-2,5-dienoic acid + 2 H+ + NADH in the cytosol. cis-2-Methyl-5-isopropylhexa-2,5-dienal dehydrogenase, encoded by WP_002300229.1 or SMU88_RS08875.
- H2O + NAD+ + trans-2-Methyl-5-isopropylhexa-2,5-dienal ⇌ 2 H+ + NADH + trans-2-Methyl-5-isopropylhexa-2,5-dienoic acid in the cytosol. trans-2-Methyl-5-isopropylhexa-2,5-dienal dehydrogenase, encoded by WP_002300229.1 or SMU88_RS08875.
Subsystem: Limonene and pinene degradation

- H2O + N-Methyl-2-oxoglutaramate ⇌ 2-Oxoglutarate + methylammonium in the cytosol. N-Methyl-2-oxoglutaramate methylamidohydrolase, encoded by WP_002300195.1 or SMU88_RS0109435.
Subsystem: Primary amine metabolism

- Acetaldehyde + CO2 → H+ + 3-oxopropanoate in the cytosol. 3-oxopropanoate synthase (EC 4.1.1.-), encoded by WP_002301272.1.
Subsystem: Chloroalkane and chloroalkene degradation

- H2O + Diphosphate → H+ + 2 phosphate in the cytosol. Inorganic Diphosphatase (EC 3.6.1.1), encoded by SMU88_RS05105 or WP_002264043.1.
Subsystem: Oxidative phosphorylation

- ATP + Lipoate ⇌ lipoyl-AMP(1-) + Diphosphate in the cytosol. RE1944 (EC 2.3.1.65), encoded by SMU88_RS00810.
Subsystem: Lipoate metabolism

- H2O + Sedoheptulose 1,7-bisphosphate → phosphate + Sedoheptulose 7-phosphate in the cytosol. Sedoheptulose 1,7-bisphosphate 1-phosphohydrolase, encoded by SMU88_RS03095.
Subsystem: Carbon fixation in photosynthetic organisms

- 5-Hydroxyxanthotoxin + S-Adenosyl-L-methionine ⇌ S-Adenosyl-L-homocysteine + 5,8-Dimethoxypsoralen + H+ in the cytosol. S-Adenosyl-L-methionine:5-hydroxyfuranocoumarin O-methyltransferase, encoded by WP_002300786.1.
Subsystem: Isoquinoline alkaloid biosynthesis

- H2O + Se-Adenosylselenohomocysteine → Adenosine + Selenohomocysteine in the cytosol. Se-Adenosylselenohomocysteine Hydrolase (EC 3.3.1.1), encoded by I6L88_RS00675 [WP_002263473.1].
Subsystem: Selenoamino acid metabolism

- 2 H+ + 2 superoxide → Hydrogen peroxide + O2 in the cytosol. Superoxide Dismutase (EC 1.15.1.1), encoded by SMU88_RS04720.
- Hydrogen peroxide + Reduced thioredoxin → 2 H2O + Oxidized thioredoxin in the cytosol. hydrogen peroxide reductase (thioredoxin) (EC 1.11.1.7), encoded by SMU88_RS01675 or WP_002300386.1.
Subsystem: ROS detoxification

- H2O + Hypotaurine + NAD+ ⇌ H+ + NADH + Taurine in the cytosol. Hypotaurine:NAD+ Oxidoreductase, encoded by WP_002300338.1.
- L-arginine + Taurine ⇌ Ornithine + Taurocyamine in the cytosol. L-arginine:taurine amidinotransferase, encoded by SMU88_RS08110.
Subsystem: Taurine and hypotaurine metabolism

- ATP + Dephospho-CoA + H+ ⇌ Adenine + 2-(5-triphosphoribosyl)-3-dephospho-CoA in the cytosol. triphosphoribosyl-dephospho-CoA synthase, encoded by upp [WP_002262598.1] or SMU88_RS00600 or SMU88_RS05050.
Subsystem: Others

- N-[(R)-pantothenoyl]-L-cysteinate + ATP ⇌ N-((R)-4-Phosphopantothenoyl)-L-cysteine + ADP + H+ in the cytosol. ATP:Pantothenate 4-Phosphotransferase (EC 2.7.1.33), encoded by SMU88_RS07295.
Subsystem: CoA catabolism

- NAD+ + 5beta-cholestane-3alpha,7alpha,26-triol ⇌ H+ + NADH + 3alpha,7alpha-dihydroxy-5beta-cholestan-26-al in the cytosol. Alcohol Dehydrogenase Bile Acid Biosynthesis, encoded by SMU88_RS00740 or SMU88_RS01670.
Subsystem: Bile acid synthesis